A KEGG organism pathway
Organism: Halomonas sp. RT37
Genes are placed on KEGG's reference pathway by orthology. The organism may not use every step.
Only part of this genome's gene assignments is listed here. (part 1 of 2)

## Reaction sequence 1 (genes listed for only part of it)
(1) Palmitoyl-CoA <=> trans-Hexadec-2-enoyl-CoA. Reaction R01279.
(2) trans-Hexadec-2-enoyl-CoA <=> (S)-3-Hydroxyhexadecanoyl-CoA. (S)-3-Hydroxyhexadecanoyl-CoA <=> trans-Hexadec-2-enoyl-CoA + H2O (R04738, EC 4.2.1.17). Catalysed by 3-hydroxyacyl-CoA dehydrogenase / enoyl-CoA hydratase / 3-hydroxybutyryl-CoA epimerase / enoyl-CoA isomerase: fadB (NFG58_14760).
(3) (S)-3-Hydroxyhexadecanoyl-CoA <=> 3-Oxopalmitoyl-CoA. (S)-3-Hydroxyhexadecanoyl-CoA + NAD+ <=> 3-Oxopalmitoyl-CoA + NADH + H+ (R04737, EC 1.1.1.35). Catalysed by 3-hydroxyacyl-CoA dehydrogenase / enoyl-CoA hydratase / 3-hydroxybutyryl-CoA epimerase / enoyl-CoA isomerase: fadB.
(4) 3-Oxopalmitoyl-CoA <=> Tetradecanoyl-CoA + Acetyl-CoA. Tetradecanoyl-CoA + Acetyl-CoA <=> CoA + 3-Oxopalmitoyl-CoA (R03991, EC 2.3.1.16). Catalysed by acetyl-CoA acyltransferase: fadA (NFG58_14755).
(5) Tetradecanoyl-CoA <=> trans-Tetradec-2-enoyl-CoA. Reaction R03990.
(6) trans-Tetradec-2-enoyl-CoA <=> (S)-3-Hydroxytetradecanoyl-CoA. (S)-3-Hydroxytetradecanoyl-CoA <=> trans-Tetradec-2-enoyl-CoA + H2O (R04740, EC 4.2.1.17). Catalysed by 3-hydroxyacyl-CoA dehydrogenase / enoyl-CoA hydratase / 3-hydroxybutyryl-CoA epimerase / enoyl-CoA isomerase: fadB.
(7) (S)-3-Hydroxytetradecanoyl-CoA <=> 3-Oxotetradecanoyl-CoA. (S)-3-Hydroxytetradecanoyl-CoA + NAD+ <=> 3-Oxotetradecanoyl-CoA + NADH (R04739, EC 1.1.1.35). Catalysed by 3-hydroxyacyl-CoA dehydrogenase / enoyl-CoA hydratase / 3-hydroxybutyryl-CoA epimerase / enoyl-CoA isomerase: fadB.
(8) 3-Oxotetradecanoyl-CoA <=> Lauroyl-CoA + Acetyl-CoA. Lauroyl-CoA + Acetyl-CoA <=> CoA + 3-Oxotetradecanoyl-CoA (R03858, EC 2.3.1.16). Catalysed by acetyl-CoA acyltransferase: fadA.
(9) Lauroyl-CoA <=> 2-trans-Dodecenoyl-CoA. Reaction R03857.
(10) 2-trans-Dodecenoyl-CoA <=> (S)-3-Hydroxydodecanoyl-CoA. (S)-3-Hydroxydodecanoyl-CoA <=> 2-trans-Dodecenoyl-CoA + H2O (R04170, EC 4.2.1.17). Catalysed by 3-hydroxyacyl-CoA dehydrogenase / enoyl-CoA hydratase / 3-hydroxybutyryl-CoA epimerase / enoyl-CoA isomerase: fadB.
(11) (S)-3-Hydroxydodecanoyl-CoA <=> 3-Oxododecanoyl-CoA. (S)-3-Hydroxydodecanoyl-CoA + NAD+ <=> 3-Oxododecanoyl-CoA + NADH + H+ (R04741, EC 1.1.1.35). Catalysed by 3-hydroxyacyl-CoA dehydrogenase / enoyl-CoA hydratase / 3-hydroxybutyryl-CoA epimerase / enoyl-CoA isomerase: fadB.
(12) 3-Oxododecanoyl-CoA <=> Decanoyl-CoA + Acetyl-CoA. Decanoyl-CoA + Acetyl-CoA <=> CoA + 3-Oxododecanoyl-CoA (R04742, EC 2.3.1.16). Catalysed by acetyl-CoA acyltransferase: fadA.
(13) Decanoyl-CoA <=> trans-Dec-2-enoyl-CoA. Reaction R04754.
(14) trans-Dec-2-enoyl-CoA <=> (S)-Hydroxydecanoyl-CoA. (S)-Hydroxydecanoyl-CoA <=> trans-Dec-2-enoyl-CoA + H2O (R04744, EC 4.2.1.17). Catalysed by 3-hydroxyacyl-CoA dehydrogenase / enoyl-CoA hydratase / 3-hydroxybutyryl-CoA epimerase / enoyl-CoA isomerase: fadB.
(15) (S)-Hydroxydecanoyl-CoA <=> 3-Oxodecanoyl-CoA. Reaction R04743.
(16) 3-Oxodecanoyl-CoA <=> Octanoyl-CoA + Acetyl-CoA. Octanoyl-CoA + Acetyl-CoA <=> CoA + 3-Oxodecanoyl-CoA (R03778, EC 2.3.1.16). Catalysed by acetyl-CoA acyltransferase: fadA.
(17) Octanoyl-CoA <=> trans-Oct-2-enoyl-CoA. Reaction R03777.
(18) trans-Oct-2-enoyl-CoA <=> (S)-3-Hydroxyoctanoyl-CoA. (S)-3-Hydroxyoctanoyl-CoA <=> trans-Oct-2-enoyl-CoA + H2O (R04746, EC 4.2.1.17). Catalysed by 3-hydroxyacyl-CoA dehydrogenase / enoyl-CoA hydratase / 3-hydroxybutyryl-CoA epimerase / enoyl-CoA isomerase: fadB.
(19) (S)-3-Hydroxyoctanoyl-CoA <=> 3-Oxooctanoyl-CoA. (S)-3-Hydroxyoctanoyl-CoA + NAD+ <=> 3-Oxooctanoyl-CoA + NADH + H+ (R04745, EC 1.1.1.35). Catalysed by 3-hydroxyacyl-CoA dehydrogenase / enoyl-CoA hydratase / 3-hydroxybutyryl-CoA epimerase / enoyl-CoA isomerase: fadB.
(20) 3-Oxooctanoyl-CoA <=> Hexanoyl-CoA + Acetyl-CoA. Hexanoyl-CoA + Acetyl-CoA <=> CoA + 3-Oxooctanoyl-CoA (R04747, EC 2.3.1.16). Catalysed by acetyl-CoA acyltransferase: fadA.
(21) Hexanoyl-CoA <=> trans-Hex-2-enoyl-CoA. Reaction R04751.
(22) trans-Hex-2-enoyl-CoA <=> (S)-Hydroxyhexanoyl-CoA. (S)-Hydroxyhexanoyl-CoA <=> trans-Hex-2-enoyl-CoA + H2O (R04749, EC 4.2.1.17). Catalysed by 3-hydroxyacyl-CoA dehydrogenase / enoyl-CoA hydratase / 3-hydroxybutyryl-CoA epimerase / enoyl-CoA isomerase: fadB.
(23) (S)-Hydroxyhexanoyl-CoA <=> 3-Oxohexanoyl-CoA. (S)-Hydroxyhexanoyl-CoA + NAD+ <=> 3-Oxohexanoyl-CoA + NADH + H+ (R04748, EC 1.1.1.35). Catalysed by 3-hydroxyacyl-CoA dehydrogenase / enoyl-CoA hydratase / 3-hydroxybutyryl-CoA epimerase / enoyl-CoA isomerase: fadB.
(24) 3-Oxohexanoyl-CoA <=> Butanoyl-CoA + Acetyl-CoA. Acetyl-CoA + Butanoyl-CoA <=> CoA + 3-Oxohexanoyl-CoA (R01177, EC 2.3.1.16). Catalysed by acetyl-CoA acyltransferase: fadA.
(25) Butanoyl-CoA <=> Crotonoyl-CoA. Reaction R01175.
(26) Crotonoyl-CoA <=> (S)-3-Hydroxybutanoyl-CoA. (S)-3-Hydroxybutanoyl-CoA <=> Crotonoyl-CoA + H2O (R03026, EC 4.2.1.17). Catalysed by 3-hydroxyacyl-CoA dehydrogenase / enoyl-CoA hydratase / 3-hydroxybutyryl-CoA epimerase / enoyl-CoA isomerase: fadB.
(27) (S)-3-Hydroxybutanoyl-CoA <=> Acetoacetyl-CoA. (S)-3-Hydroxybutanoyl-CoA + NAD+ <=> Acetoacetyl-CoA + NADH + H+ (R01975, EC 1.1.1.35). Catalysed by 3-hydroxyacyl-CoA dehydrogenase / enoyl-CoA hydratase / 3-hydroxybutyryl-CoA epimerase / enoyl-CoA isomerase: fadB.
(28) Acetoacetyl-CoA <=> Acetyl-CoA. 2 Acetyl-CoA <=> CoA + Acetoacetyl-CoA (R00238, EC 2.3.1.16). Catalysed by acetyl-CoA acyltransferase: fadA.

## Reaction sequence 2
(1) Oxaloacetate + Acetyl-CoA <=> Citrate. Citrate + CoA <=> Acetyl-CoA + H2O + Oxaloacetate (R00351, EC 2.3.3.5). Catalysed by 2-methylcitrate synthase: prpC (NFG58_14880).
(2) Citrate <=> Isocitrate. Citrate <=> cis-Aconitate + H2O (R01325, EC 4.2.1.3). Catalysed by aconitate hydratase 2 / 2-methylisocitrate dehydratase: acnB (NFG58_09030). Then: Isocitrate <=> cis-Aconitate + H2O (R01900, EC 4.2.1.3). Catalysed by aconitate hydratase 2 / 2-methylisocitrate dehydratase: acnB. Alternatively: Citrate <=> Isocitrate (R01324, EC 4.2.1.3). Catalysed by aconitate hydratase 2 / 2-methylisocitrate dehydratase: acnB.
(3) Isocitrate <=> 2-Oxoglutarate. Isocitrate + NADP+ <=> Oxalosuccinate + NADPH + H+ (R01899, EC 1.1.1.42). Catalysed by isocitrate dehydrogenase: icd (NFG58_14425). Then: Oxalosuccinate <=> 2-Oxoglutarate + CO2 (R00268, EC 1.1.1.42). Catalysed by isocitrate dehydrogenase: icd. Alternatively: Isocitrate + NADP+ <=> 2-Oxoglutarate + CO2 + NADPH + H+ (R00267, EC 1.1.1.42). Catalysed by isocitrate dehydrogenase: icd.

## Reaction sequence 3 (genes listed for only part of it)
(1) D-Fructose 6-phosphate <=> D-Glucosamine 6-phosphate. L-Glutamine + D-Fructose 6-phosphate <=> L-Glutamate + D-Glucosamine 6-phosphate (R00768, EC 2.6.1.16). Catalysed by glutamine---fructose-6-phosphate transaminase (isomerizing): glmS (NFG58_21360).
(2) D-Glucosamine 6-phosphate <=> alpha-D-Glucosamine 1-phosphate. Reaction R02060.
(3) alpha-D-Glucosamine 1-phosphate <=> N-Acetyl-alpha-D-glucosamine 1-phosphate. Acetyl-CoA + alpha-D-Glucosamine 1-phosphate <=> CoA + N-Acetyl-alpha-D-glucosamine 1-phosphate (R05332, EC 2.3.1.157). Catalysed by bifunctional UDP-N-acetylglucosamine pyrophosphorylase / glucosamine-1-phosphate N-acetyltransferase: glmU (NFG58_21365).
(4) N-Acetyl-alpha-D-glucosamine 1-phosphate <=> UDP-N-acetyl-alpha-D-glucosamine. UTP + N-Acetyl-alpha-D-glucosamine 1-phosphate <=> Diphosphate + UDP-N-acetyl-alpha-D-glucosamine (R00416, EC 2.7.7.23). Catalysed by bifunctional UDP-N-acetylglucosamine pyrophosphorylase / glucosamine-1-phosphate N-acetyltransferase: glmU.

## Reaction sequence 4
(1) L-Glutamate <=> gamma-L-Glutamyl-L-cysteine. ATP + L-Glutamate + L-Cysteine <=> ADP + Orthophosphate + gamma-L-Glutamyl-L-cysteine (R00894, EC 6.3.2.2). Catalysed by glutamate---cysteine ligase: gshA (NFG58_04495).
(2) gamma-L-Glutamyl-L-cysteine <=> Glutathione. ATP + gamma-L-Glutamyl-L-cysteine + Glycine <=> ADP + Orthophosphate + Glutathione (R00497, EC 6.3.2.3). Catalysed by glutathione synthase: gshB (NFG58_00285).

## Reaction sequence 5 (genes listed for only part of it)
(1) Nitrate <=> Nitrite. Nitrite + Acceptor + H2O <=> Nitrate + Reduced acceptor (R00798, EC 1.7.99.-). Catalysed by nitrate reductase gamma subunit: narI (NFG58_11910). Alternatively: Nitrate + Hydroquinone <=> Nitrite + Quinone + H2O (R09497, EC 1.7.5.1). Catalysed by nitrate reductase gamma subunit: narI.
(2) Nitrite <=> Ammonia. Reaction R00787 or R05712.

## Reaction sequence 6
(1) L-Proline <=> (S)-1-Pyrroline-5-carboxylate. L-Proline + Quinone <=> (S)-1-Pyrroline-5-carboxylate + Hydroquinone (R01253, EC 1.5.5.2). Catalysed by RHH-type transcriptional regulator, proline utilization regulon repressor / proline dehydrogenase / delta 1-pyrroline-5-carboxylate dehydrogenase: putA (NFG58_13635).
(2) (S)-1-Pyrroline-5-carboxylate <=> L-Glutamate 5-semialdehyde. L-Glutamate 5-semialdehyde <=> (S)-1-Pyrroline-5-carboxylate + H2O (R03314). Non-enzymatic.
(3) L-Glutamate 5-semialdehyde <=> L-Glutamate. L-Glutamate 5-semialdehyde + NADP+ + H2O <=> L-Glutamate + NADPH + H+ (R13148, EC 1.2.1.88). Catalysed by RHH-type transcriptional regulator, proline utilization regulon repressor / proline dehydrogenase / delta 1-pyrroline-5-carboxylate dehydrogenase: putA.

## Reaction sequence 7 (genes listed for only part of it)
(1) Acetyl-CoA + Oxaloacetate <=> Citrate. Reaction R00351 (prpC), as in step 1 of reaction sequence 2.
(2) Citrate <=> Isocitrate. Reaction R01325 (acnB), as in step 2 of reaction sequence 2. Then: Reaction R01900 (acnB), as in step 2 of reaction sequence 2. Alternatively: Reaction R01324 (acnB), as in step 2 of reaction sequence 2.
(3) Isocitrate <=> 2-Oxoglutarate. Reaction R01899 (icd), as in step 3 of reaction sequence 2. Then: Reaction R00268 (icd), as in step 3 of reaction sequence 2. Alternatively: Reaction R00267 (icd), as in step 3 of reaction sequence 2.
(4) 2-Oxoglutarate + Enzyme N6-(lipoyl)lysine => [Dihydrolipoyllysine-residue succinyltransferase] S-succinyldihydrolipoyllysine. Reaction R00621 then R03316 or R01700.
(5) [Dihydrolipoyllysine-residue succinyltransferase] S-succinyldihydrolipoyllysine => Succinyl-CoA + Enzyme N6-(dihydrolipoyl)lysine. Succinyl-CoA + Enzyme N6-(dihydrolipoyl)lysine <=> CoA + [Dihydrolipoyllysine-residue succinyltransferase] S-succinyldihydrolipoyllysine (R02570, EC 2.3.1.61). Catalysed by 2-oxoglutarate dehydrogenase E2 component (dihydrolipoamide succinyltransferase): odhB (NFG58_14645).
(6) Enzyme N6-(dihydrolipoyl)lysine <=> Enzyme N6-(lipoyl)lysine. Enzyme N6-(dihydrolipoyl)lysine + NAD+ <=> Enzyme N6-(lipoyl)lysine + NADH + H+ (R07618, EC 1.8.1.4). Catalysed by dihydrolipoyl dehydrogenase: lpdA (NFG58_14640).
(7) Succinyl-CoA <=> Succinate. ATP + Succinate + CoA <=> ADP + Orthophosphate + Succinyl-CoA (R00405, EC 6.2.1.5). Catalysed by succinyl-CoA synthetase alpha subunit: sucD (NFG58_14630); succinyl-CoA synthetase beta subunit: sucC (NFG58_14635).
(8) Succinate <=> Fumarate. Reaction R02164.
(9) Fumarate <=> (S)-Malate. Reaction R01082.
(10) (S)-Malate <=> Oxaloacetate. Reaction R00342 or R00361.

## Reaction sequence 8 (genes listed for only part of it)
(1) L-Glutamate <=> L-Glutamyl-tRNA(Glu). tRNA(Glu) + L-Glutamate + ATP <=> L-Glutamyl-tRNA(Glu) + Diphosphate + AMP (R05578, EC 6.1.1.17). Catalysed by glutamyl-tRNA synthetase: gltX (NFG58_14695).
(2) L-Glutamyl-tRNA(Glu) <=> (S)-4-Amino-5-oxopentanoate. L-Glutamyl-tRNA(Glu) + NADPH + H+ <=> (S)-4-Amino-5-oxopentanoate + tRNA(Glu) + NADP+ (R04109, EC 1.2.1.70). Catalysed by glutamyl-tRNA reductase: hemA (NFG58_13100).
(3) (S)-4-Amino-5-oxopentanoate <=> 5-Aminolevulinate. Reaction R02272.
(4) 5-Aminolevulinate <=> Porphobilinogen. 2 5-Aminolevulinate <=> Porphobilinogen + 2 H2O (R00036, EC 4.2.1.24). Catalysed by porphobilinogen synthase: hemB (NFG58_17610).
(5) Porphobilinogen <=> Hydroxymethylbilane. 4 Porphobilinogen + H2O <=> Hydroxymethylbilane + 4 Ammonia (R00084, EC 2.5.1.61). Catalysed by hydroxymethylbilane synthase: hemC (NFG58_00765).
(6) Hydroxymethylbilane <=> Uroporphyrinogen III. Reaction R03165.
(7) Uroporphyrinogen III <=> Coproporphyrinogen III. Uroporphyrinogen III <=> Coproporphyrinogen III + 4 CO2 (R03197, EC 4.1.1.37). Catalysed by uroporphyrinogen decarboxylase: hemE (NFG58_00490).
(8) Coproporphyrinogen III <=> Protoporphyrinogen IX. Reaction R03220 or R06895.
(9) Protoporphyrinogen IX <=> Protoporphyrin. Reaction R03222 or R09489 or R12605.
(10) Protoporphyrin <=> Heme. Reaction R00310.

## Reaction sequence 9 (genes listed for only part of it)
(1) Glycine + Lipoylprotein <=> [Protein]-S8-aminomethyldihydrolipoyllysine + CO2. Reaction R03425.
(2) [Protein]-S8-aminomethyldihydrolipoyllysine + Tetrahydrofolate <=> Dihydrolipoylprotein + 5,10-Methylenetetrahydrofolate + Ammonia (R04125, EC 2.1.2.10). Catalysed by glycine cleavage system T protein (aminomethyltransferase): gcvT (NFG58_09545).
(3) Dihydrolipoylprotein <=> Lipoylprotein. Dihydrolipoylprotein + NAD+ <=> Lipoylprotein + NADH + H+ (R03815, EC 1.8.1.4). Catalysed by dihydrolipoyl dehydrogenase: lpdA.
(4) From the substrate of step 2: Glycine + Tetrahydrofolate <=> Ammonia + 5,10-Methylenetetrahydrofolate. Glycine + Tetrahydrofolate + NAD+ <=> 5,10-Methylenetetrahydrofolate + Ammonia + CO2 + NADH + H+ (R01221, EC 1.4.1.27). Catalysed by dihydrolipoyl dehydrogenase: lpdA; glycine cleavage system T protein (aminomethyltransferase): gcvT.

## Reaction sequence 10 (genes listed for only part of it)
(1) L-Methionine <=> S-Adenosyl-L-methionine. Orthophosphate + Diphosphate + S-Adenosyl-L-methionine <=> ATP + L-Methionine + H2O (R00177, EC 2.5.1.6). Catalysed by S-adenosylmethionine synthetase: metK (NFG58_01450).
(2) S-Adenosyl-L-methionine <=> S-Adenosyl-L-homocysteine. Reaction R04858.
(3) S-Adenosyl-L-homocysteine <=> L-Homocysteine. S-Adenosyl-L-homocysteine + H2O <=> Adenosine + L-Homocysteine (R00192, EC 3.13.2.1). Catalysed by adenosylhomocysteinase: ahcY (NFG58_01465).
(4) L-Serine + L-Homocysteine <=> L-Cystathionine. Reaction R01290.

## Further reactions
  Acetyl-[acyl-carrier protein] + Malonyl-[acyl-carrier protein] <=> Acetoacetyl-[acp]. Acetyl-[acyl-carrier protein] + Malonyl-[acyl-carrier protein] <=> Acetoacetyl-[acp] + CO2 + Acyl-carrier protein (R04355, EC 2.3.1.179, 2.3.1.41). Catalysed by 3-oxoacyl-[acyl-carrier-protein] synthase I: fabB (NFG58_19040); 3-oxoacyl-[acyl-carrier-protein] synthase II: fabF (NFG58_07845).
  (3R)-3-Hydroxybutanoyl-[acyl-carrier protein] <=> But-2-enoyl-[acyl-carrier protein]. (3R)-3-Hydroxybutanoyl-[acyl-carrier protein] <=> But-2-enoyl-[acyl-carrier protein] + H2O (R04428, EC 4.2.1.59). Catalysed by 3-hydroxyacyl-[acyl-carrier protein] dehydratase / trans-2-decenoyl-[acyl-carrier protein] isomerase: fabA (NFG58_19035).
  Butyryl-[acp] + Malonyl-[acyl-carrier protein] <=> 3-Oxohexanoyl-[acp]. Butyryl-[acp] + Malonyl-[acyl-carrier protein] <=> 3-Oxohexanoyl-[acp] + CO2 + Acyl-carrier protein (R04952, EC 2.3.1.179, 2.3.1.41). Catalysed by 3-oxoacyl-[acyl-carrier-protein] synthase I: fabB; 3-oxoacyl-[acyl-carrier-protein] synthase II: fabF.
  (3R)-3-Hydroxyhexanoyl-[acyl-carrier protein] <=> trans-Hex-2-enoyl-[acp]. (3R)-3-Hydroxyhexanoyl-[acyl-carrier protein] <=> trans-Hex-2-enoyl-[acp] + H2O (R04954, EC 4.2.1.59). Catalysed by 3-hydroxyacyl-[acyl-carrier protein] dehydratase / trans-2-decenoyl-[acyl-carrier protein] isomerase: fabA.
  Hexanoyl-[acp] + Malonyl-[acyl-carrier protein] <=> 3-Oxooctanoyl-[acp]. Hexanoyl-[acp] + Malonyl-[acyl-carrier protein] <=> 3-Oxooctanoyl-[acp] + CO2 + Acyl-carrier protein (R04957, EC 2.3.1.179, 2.3.1.41). Catalysed by 3-oxoacyl-[acyl-carrier-protein] synthase I: fabB; 3-oxoacyl-[acyl-carrier-protein] synthase II: fabF.
  (3R)-3-Hydroxyoctanoyl-[acyl-carrier protein] <=> trans-Oct-2-enoyl-[acp]. (3R)-3-Hydroxyoctanoyl-[acyl-carrier protein] <=> trans-Oct-2-enoyl-[acp] + H2O (R04537, EC 4.2.1.59). Catalysed by 3-hydroxyacyl-[acyl-carrier protein] dehydratase / trans-2-decenoyl-[acyl-carrier protein] isomerase: fabA.
  Octanoyl-[acp] + Malonyl-[acyl-carrier protein] <=> 3-Oxodecanoyl-[acp]. Octanoyl-[acp] + Malonyl-[acyl-carrier protein] <=> 3-Oxodecanoyl-[acp] + CO2 + Acyl-carrier protein (R04960, EC 2.3.1.179, 2.3.1.41). Catalysed by 3-oxoacyl-[acyl-carrier-protein] synthase I: fabB; 3-oxoacyl-[acyl-carrier-protein] synthase II: fabF.
  (3R)-3-Hydroxydecanoyl-[acyl-carrier protein] <=> trans-Dec-2-enoyl-[acp]. (3R)-3-Hydroxydecanoyl-[acyl-carrier protein] <=> trans-Dec-2-enoyl-[acp] + H2O (R04535, EC 4.2.1.59). Catalysed by 3-hydroxyacyl-[acyl-carrier protein] dehydratase / trans-2-decenoyl-[acyl-carrier protein] isomerase: fabA.
  Decanoyl-[acp] + Malonyl-[acyl-carrier protein] <=> 3-Oxododecanoyl-[acp]. Decanoyl-[acp] + Malonyl-[acyl-carrier protein] <=> 3-Oxododecanoyl-[acp] + CO2 + Acyl-carrier protein (R04963, EC 2.3.1.179, 2.3.1.41). Catalysed by 3-oxoacyl-[acyl-carrier-protein] synthase I: fabB; 3-oxoacyl-[acyl-carrier-protein] synthase II: fabF.
  (3R)-3-Hydroxydodecanoyl-[acyl-carrier protein] <=> trans-Dodec-2-enoyl-[acp]. (3R)-3-Hydroxydodecanoyl-[acyl-carrier protein] <=> trans-Dodec-2-enoyl-[acp] + H2O (R04965, EC 4.2.1.59). Catalysed by 3-hydroxyacyl-[acyl-carrier protein] dehydratase / trans-2-decenoyl-[acyl-carrier protein] isomerase: fabA.
  Dodecanoyl-[acyl-carrier protein] + Malonyl-[acyl-carrier protein] <=> 3-Oxotetradecanoyl-[acp]. Dodecanoyl-[acyl-carrier protein] + Malonyl-[acyl-carrier protein] <=> 3-Oxotetradecanoyl-[acp] + CO2 + Acyl-carrier protein (R04726, EC 2.3.1.179, 2.3.1.41). Catalysed by 3-oxoacyl-[acyl-carrier-protein] synthase I: fabB; 3-oxoacyl-[acyl-carrier-protein] synthase II: fabF.
  (3R)-3-Hydroxytetradecanoyl-[acyl-carrier protein] <=> trans-Tetradec-2-enoyl-[acp]. (3R)-3-Hydroxytetradecanoyl-[acyl-carrier protein] <=> trans-Tetradec-2-enoyl-[acp] + H2O (R04568, EC 4.2.1.59). Catalysed by 3-hydroxyacyl-[acyl-carrier protein] dehydratase / trans-2-decenoyl-[acyl-carrier protein] isomerase: fabA.
  Tetradecanoyl-[acp] + Malonyl-[acyl-carrier protein] <=> 3-Oxohexadecanoyl-[acp]. Tetradecanoyl-[acp] + Malonyl-[acyl-carrier protein] <=> 3-Oxohexadecanoyl-[acp] + CO2 + Acyl-carrier protein (R04968, EC 2.3.1.179, 2.3.1.41). Catalysed by 3-oxoacyl-[acyl-carrier-protein] synthase I: fabB; 3-oxoacyl-[acyl-carrier-protein] synthase II: fabF.
  (3R)-3-Hydroxypalmitoyl-[acyl-carrier protein] <=> trans-Hexadec-2-enoyl-[acp]. (3R)-3-Hydroxypalmitoyl-[acyl-carrier protein] <=> trans-Hexadec-2-enoyl-[acp] + H2O (R04544, EC 4.2.1.59). Catalysed by 3-hydroxyacyl-[acyl-carrier protein] dehydratase / trans-2-decenoyl-[acyl-carrier protein] isomerase: fabA.
  Acetyl-CoA <=> Malonyl-CoA. ATP + Acetyl-CoA + HCO3- <=> ADP + Orthophosphate + Malonyl-CoA (R00742, EC 6.4.1.2). Catalysed by acetyl-CoA carboxylase, biotin carboxylase subunit: accC (NFG58_12485); acetyl-CoA carboxylase carboxyl transferase subunit beta: accD (NFG58_12035).
  3-Hydroxypropionyl-CoA <=> Propenoyl-CoA. 3-Hydroxypropionyl-CoA <=> Propenoyl-CoA + H2O (R03045, EC 4.2.1.17). Catalysed by 3-hydroxyacyl-CoA dehydrogenase / enoyl-CoA hydratase / 3-hydroxybutyryl-CoA epimerase / enoyl-CoA isomerase: fadB.
  Acetaldehyde <=> Acetyl-CoA. Acetaldehyde + CoA + NAD+ <=> Acetyl-CoA + NADH + H+ (R00228, EC 1.2.1.10). Catalysed by acetaldehyde dehydrogenase / alcohol dehydrogenase: adhE (NFG58_02380).
  3-Oxo-OPC8-CoA <=> OPC6-CoA. OPC6-CoA + Acetyl-CoA <=> CoA + 3-Oxo-OPC8-CoA (R07891, EC 2.3.1.16). Catalysed by acetyl-CoA acyltransferase: fadA.
  3-Oxo-OPC6-CoA <=> OPC4-CoA. OPC4-CoA + Acetyl-CoA <=> CoA + 3-Oxo-OPC6-CoA (R07895, EC 2.3.1.16). Catalysed by acetyl-CoA acyltransferase: fadA.
  3-Oxo-OPC4-CoA <=> (+)-7-Isojasmonic acid CoA. (+)-7-Isojasmonic acid CoA + Acetyl-CoA <=> CoA + 3-Oxo-OPC4-CoA (R07899, EC 2.3.1.16). Catalysed by acetyl-CoA acyltransferase: fadA.
  Phosphoenolpyruvate <=> Oxaloacetate. Orthophosphate + Oxaloacetate <=> H2O + Phosphoenolpyruvate + CO2 (R00345, EC 4.1.1.31). Catalysed by phosphoenolpyruvate carboxylase: ppc (NFG58_08065).
  2-Oxoglutarate <=> L-Glutamate. L-Glutamate + NADP+ + H2O <=> 2-Oxoglutarate + Ammonia + NADPH + H+ (R00248, EC 1.4.1.13). Catalysed by glutamate synthase (NADPH) large chain: gltB (NFG58_17480).
  D-Ribose 5-phosphate <=> D-Ribulose 5-phosphate (R01056, EC 5.3.1.6). Catalysed by ribose 5-phosphate isomerase A: rpiA (NFG58_00140).
  6-(Hydroxymethyl)-7,8-dihydropterin <=> Dihydropteroate. 6-(Hydroxymethyl)-7,8-dihydropterin + 4-Aminobenzoate <=> Dihydropteroate + H2O (R03066, EC 2.5.1.15). Catalysed by dihydropteroate synthase: folP (NFG58_01260).
  6-Hydroxymethyl-7,8-dihydropterin diphosphate <=> Dihydropteroate. 6-Hydroxymethyl-7,8-dihydropterin diphosphate + 4-Aminobenzoate <=> Diphosphate + Dihydropteroate (R03067, EC 2.5.1.15). Catalysed by dihydropteroate synthase: folP.
  Dihydrofolate <=> Tetrahydrofolate. Tetrahydrofolate + NAD+ <=> Dihydrofolate + NADH + H+ (R00936, EC 1.5.1.3). Catalysed by dihydromonapterin reductase / dihydrofolate reductase: folM (NFG58_17675).
  Dihydrofolate <=> Tetrahydrofolate. Tetrahydrofolate + NADP+ <=> Dihydrofolate + NADPH + H+ (R00939, EC 1.5.1.3). Catalysed by dihydromonapterin reductase / dihydrofolate reductase: folM.
  5'-Methylthioadenosine <=> 5-Methylthio-D-ribose. 5'-Methylthioadenosine + H2O <=> Adenine + 5-Methylthio-D-ribose (R01401, EC 3.2.2.9). Catalysed by adenosylhomocysteine nucleosidase: mtnN (NFG58_10535).
  5-Phospho-alpha-D-ribose 1-diphosphate + L-Glutamine <=> 5-Phosphoribosylamine. 5-Phosphoribosylamine + Diphosphate + L-Glutamate <=> L-Glutamine + 5-Phospho-alpha-D-ribose 1-diphosphate + H2O (R01072, EC 2.4.2.14). Catalysed by amidophosphoribosyltransferase: purF (NFG58_12015).
  5'-Phosphoribosyl-N-formylglycinamide <=> 2-(Formamido)-N1-(5'-phosphoribosyl)acetamidine. ATP + 5'-Phosphoribosyl-N-formylglycinamide + L-Glutamine + H2O <=> ADP + Orthophosphate + 2-(Formamido)-N1-(5'-phosphoribosyl)acetamidine + L-Glutamate (R04463, EC 6.3.5.3). Catalysed by phosphoribosylformylglycinamidine synthase: purL (NFG58_16940).
  2-(Formamido)-N1-(5'-phosphoribosyl)acetamidine <=> Aminoimidazole ribotide. ATP + 2-(Formamido)-N1-(5'-phosphoribosyl)acetamidine <=> ADP + Orthophosphate + Aminoimidazole ribotide (R04208, EC 6.3.3.1). Catalysed by phosphoribosylformylglycinamidine cyclo-ligase: purM (NFG58_11635).
  1-(5'-Phosphoribosyl)-5-amino-4-imidazolecarboxamide <=> 1-(5'-Phosphoribosyl)-5-formamido-4-imidazolecarboxamide. 10-Formyltetrahydrofolate + 1-(5'-Phosphoribosyl)-5-amino-4-imidazolecarboxamide <=> Tetrahydrofolate + 1-(5'-Phosphoribosyl)-5-formamido-4-imidazolecarboxamide (R04560, EC 2.1.2.3). Catalysed by phosphoribosylaminoimidazolecarboxamide formyltransferase / IMP cyclohydrolase: purH (NFG58_12505).
  1-(5'-Phosphoribosyl)-5-formamido-4-imidazolecarboxamide <=> IMP. IMP + H2O <=> 1-(5'-Phosphoribosyl)-5-formamido-4-imidazolecarboxamide (R01127, EC 3.5.4.10). Catalysed by phosphoribosylaminoimidazolecarboxamide formyltransferase / IMP cyclohydrolase: purH.
  Pyruvate <=> (S)-2-Acetolactate. (S)-2-Acetolactate + CO2 <=> 2 Pyruvate (R00226, EC 2.2.1.6). Catalysed by acetolactate synthase I/III small subunit: ilvN (NFG58_18380).
  2-Oxobutanoate <=> (S)-2-Aceto-2-hydroxybutanoate. Pyruvate + 2-Oxobutanoate <=> (S)-2-Aceto-2-hydroxybutanoate + CO2 (R08648, EC 2.2.1.6). Catalysed by acetolactate synthase I/III small subunit: ilvN.
  Phosphoenolpyruvate <=> Pyruvate. ATP + Pyruvate <=> ADP + Phosphoenolpyruvate (R00200, EC 2.7.1.40). Catalysed by pyruvate kinase: pyk (NFG58_16285).
  L-Histidinol <=> L-Histidinal. L-Histidinol + NAD+ <=> L-Histidinal + NADH + H+ (R03012, EC 1.1.1.23). Catalysed by histidinol dehydrogenase: hisD (NFG58_07535).
  L-Histidinal <=> L-Histidine. L-Histidinal + H2O + NAD+ <=> L-Histidine + NADH + H+ (R01163, EC 1.1.1.23). Catalysed by histidinol dehydrogenase: hisD.
  UDP-N-acetyl-alpha-D-glucosamine <=> UDP-3-O-(3-hydroxytetradecanoyl)-N-acetylglucosamine. (3R)-3-Hydroxytetradecanoyl-[acyl-carrier protein] + UDP-N-acetyl-alpha-D-glucosamine <=> Acyl-carrier protein + UDP-3-O-(3-hydroxytetradecanoyl)-N-acetylglucosamine (R04567, EC 2.3.1.129). Catalysed by UDP-N-acetylglucosamine acyltransferase: lpxA (NFG58_17725).
  UDP-3-O-(3-hydroxytetradecanoyl)-N-acetylglucosamine <=> UDP-3-O-(3-hydroxytetradecanoyl)-D-glucosamine. UDP-3-O-(3-hydroxytetradecanoyl)-N-acetylglucosamine + H2O <=> UDP-3-O-(3-hydroxytetradecanoyl)-D-glucosamine + Acetate (R04587, EC 3.5.1.108). Catalysed by UDP-3-O-[3-hydroxymyristoyl] N-acetylglucosamine deacetylase: lpxC (NFG58_07695).
  UDP-2,3-bis(3-hydroxytetradecanoyl)glucosamine + Lipid X <=> Lipid A disaccharide. UDP-2,3-bis(3-hydroxytetradecanoyl)glucosamine + Lipid X <=> UDP + Lipid A disaccharide (R04606, EC 2.4.1.182). Catalysed by lipid-A-disaccharide synthase: lpxB (NFG58_17720).
  Glycolate + Oxygen <=> Glyoxylate + Hydrogen peroxide (R00475, EC 1.1.3.15). Catalysed by glycolate dehydrogenase FAD-linked subunit: glcD (NFG58_16445).
  Malonyl-[acp] methyl ester <=> 3-Ketoglutaryl-[acp] methyl ester. Malonyl-[acp] methyl ester + Malonyl-[acyl-carrier protein] <=> 3-Ketoglutaryl-[acp] methyl ester + CO2 + Acyl-carrier protein (R10115, EC 2.3.1.179, 2.3.1.41). Catalysed by 3-oxoacyl-[acyl-carrier-protein] synthase I: fabB; 3-oxoacyl-[acyl-carrier-protein] synthase II: fabF.
  Glutaryl-[acp] methyl ester <=> 3-Ketopimeloyl-[acp] methyl ester. Glutaryl-[acp] methyl ester + Malonyl-[acyl-carrier protein] <=> 3-Ketopimeloyl-[acp] methyl ester + CO2 + Acyl-carrier protein (R10119, EC 2.3.1.179, 2.3.1.41). Catalysed by 3-oxoacyl-[acyl-carrier-protein] synthase I: fabB; 3-oxoacyl-[acyl-carrier-protein] synthase II: fabF.
  GTP <=> 2,5-Diamino-6-(5-phospho-D-ribosylamino)pyrimidin-4(3H)-one. GTP + 4 H2O <=> Formate + 2,5-Diamino-6-(5-phospho-D-ribosylamino)pyrimidin-4(3H)-one + 2 Orthophosphate (R00425, EC 3.5.4.25). Catalysed by GTP cyclohydrolase II: ribA (NFG58_00485); 3,4-dihydroxy 2-butanone 4-phosphate synthase / GTP cyclohydrolase II: ribBA (NFG58_04415).
  D-Ribulose 5-phosphate <=> L-3,4-Dihydroxybutan-2-one 4-phosphate. D-Ribulose 5-phosphate <=> L-3,4-Dihydroxybutan-2-one 4-phosphate + Formate (R07281, EC 4.1.99.12). Catalysed by 3,4-dihydroxy 2-butanone 4-phosphate synthase / GTP cyclohydrolase II: ribBA.
  4-Phospho-L-aspartate <=> L-Aspartate 4-semialdehyde. L-Aspartate 4-semialdehyde + Orthophosphate + NADP+ <=> 4-Phospho-L-aspartate + NADPH + H+ (R02291, EC 1.2.1.11). Catalysed by aspartate-semialdehyde dehydrogenase: asd (NFG58_12075).
  (2S,4S)-4-Hydroxy-2,3,4,5-tetrahydrodipicolinate <=> 2,3,4,5-Tetrahydrodipicolinate. 2,3,4,5-Tetrahydrodipicolinate + NAD+ + H2O <=> (2S,4S)-4-Hydroxy-2,3,4,5-tetrahydrodipicolinate + NADH + H+ (R04198, EC 1.17.1.8). Catalysed by 4-hydroxy-tetrahydrodipicolinate reductase: dapB (NFG58_01225).
  (2S,4S)-4-Hydroxy-2,3,4,5-tetrahydrodipicolinate <=> 2,3,4,5-Tetrahydrodipicolinate. 2,3,4,5-Tetrahydrodipicolinate + NADP+ + H2O <=> (2S,4S)-4-Hydroxy-2,3,4,5-tetrahydrodipicolinate + NADPH + H+ (R04199, EC 1.17.1.8). Catalysed by 4-hydroxy-tetrahydrodipicolinate reductase: dapB.
  LL-2,6-Diaminoheptanedioate <=> meso-2,6-Diaminoheptanedioate (R02735, EC 5.1.1.7). Catalysed by diaminopimelate epimerase: dapF (NFG58_00745).
  2,3,4,5-Tetrahydrodipicolinate <=> N-Succinyl-2-L-amino-6-oxoheptanedioate. Succinyl-CoA + 2,3,4,5-Tetrahydrodipicolinate + H2O <=> CoA + N-Succinyl-2-L-amino-6-oxoheptanedioate (R04365, EC 2.3.1.117). Catalysed by 2,3,4,5-tetrahydropyridine-2,6-dicarboxylate N-succinyltransferase: dapD (NFG58_17810).
  L-Homocysteine <=> L-Methionine. 5-Methyltetrahydropteroyltri-L-glutamate + L-Homocysteine <=> Tetrahydropteroyltri-L-glutamate + L-Methionine (R04405, EC 2.1.1.14). Catalysed by 5-methyltetrahydropteroyltriglutamate--homocysteine methyltransferase: metE (NFG58_17995).
  5-Carboxy-2-pentenoyl-CoA <=> (3S)-3-Hydroxyadipyl-CoA. 5-Carboxy-2-pentenoyl-CoA + H2O <=> (3S)-3-Hydroxyadipyl-CoA (R06942, EC 4.2.1.17). Catalysed by 3-hydroxyacyl-CoA dehydrogenase / enoyl-CoA hydratase / 3-hydroxybutyryl-CoA epimerase / enoyl-CoA isomerase: fadB.
  (3S)-3-Hydroxyadipyl-CoA <=> 3-Oxoadipyl-CoA. (3S)-3-Hydroxyadipyl-CoA + NAD+ <=> 3-Oxoadipyl-CoA + NADH + H+ (R06941, EC 1.1.1.35). Catalysed by 3-hydroxyacyl-CoA dehydrogenase / enoyl-CoA hydratase / 3-hydroxybutyryl-CoA epimerase / enoyl-CoA isomerase: fadB.
  3-Oxoadipyl-CoA <=> Succinyl-CoA. Succinyl-CoA + Acetyl-CoA <=> CoA + 3-Oxoadipyl-CoA (R00829, EC 2.3.1.16). Catalysed by acetyl-CoA acyltransferase: fadA.
  Oxaloacetate + Propanoyl-CoA <=> 2-Methylcitrate. 2-Methylcitrate + CoA <=> Propanoyl-CoA + Oxaloacetate + H2O (R00931, EC 2.3.3.5). Catalysed by 2-methylcitrate synthase: prpC.
  2-Methylcitrate <=> 2-Methyl-trans-aconitate. 2-Methylcitrate <=> 2-Methyl-trans-aconitate + H2O (R11263, EC 4.2.1.117). Catalysed by 2-methylcitrate dehydratase (2-methyl-trans-aconitate forming): acnD (NFG58_14875).
  (Z)-But-2-ene-1,2,3-tricarboxylate <=> (2S,3R)-3-Hydroxybutane-1,2,3-tricarboxylate. (2S,3R)-3-Hydroxybutane-1,2,3-tricarboxylate <=> (Z)-But-2-ene-1,2,3-tricarboxylate + H2O (R04425, EC 4.2.1.99). Catalysed by aconitate hydratase 2 / 2-methylisocitrate dehydratase: acnB.
  (2S,3R)-3-Hydroxybutane-1,2,3-tricarboxylate <=> Succinate. (2S,3R)-3-Hydroxybutane-1,2,3-tricarboxylate <=> Pyruvate + Succinate (R00409, EC 4.1.3.30). Catalysed by methylisocitrate lyase: prpB (NFG58_14885).

The pathway described above: Metabolic pathways - Halomonas sp. RT37
KEGG pathway hart01100
Class: Pathway map
